Pyruvate metabolism in Streptococcus agalactiae GB00614
Subsystem of AGORA2 Streptococcus agalactiae GB00614, a genome-scale metabolic model of Streptococcus agalactiae GB00614, version 2.01. It holds 23 reactions and 38 genes.

reaction | equation | compartment | EC | gene rule | PMID
AACGLYDH: aldehyde dehydrogenase (aminoacetaldehyde, nad[c]) | Aminoacetaldehyde + H2O + NAD+ ⇌ Glycine + 2 H+ + NADH | cytosol | 1.2.1.3 | WP_000323650.1 | -
ACKr: acetate kinase | Acetate + ATP ⇌ Acetyl phosphate + ADP | cytosol | 2.7.2.1 | WP_000047534.1 or SAG0333_RS116605 | -
PTAr: phosphotransacetylase | Acetyl-CoA + phosphate ⇌ Acetyl phosphate + CoA | cytosol | 2.3.1.8 | WP_032455382.1 or SAG0333_RS111970 | -
ACTD: acetoin dehydrogenase | (R)-Acetoin + NAD+ → Diacetyl + H+ + NADH | cytosol | 1.1.1.5 | SAG0333_RS120135 | -
ACTNR: (R)-Acetoin racemase | (R)-Acetoin ⇌ (S)-Acetoin | cytosol | - | WP_000106178.1 or SAG0333_RS112905 or SAG0333_RS113105 | -
ALCD19: alcohol dehydrogenase (glycerol) | D-Glyceraldehyde + H+ + NADH ⇌ Glycerol + NAD+ | cytosol | 1.1.1.1 | QOR44_RS07990 or SAG0333_RS114125 or SAG0333_RS114120 | -
LACL: S lactate acetaldehyde lyase formate forming | L-lactate → Acetaldehyde + Formate | cytosol | - | SAG0333_RS118595 | -
ACALD: acetaldehyde dehydrogenase (acetylating) | Acetaldehyde + CoA + NAD+ ⇌ Acetyl-CoA + H+ + NADH | cytosol | 1.2.1.10 | SAG0333_RS114120 | -
ACCOACL: Acetyl-CoA:carbon-dioxide ligase (ADP-forming) | Acetyl-CoA + Carboxybiotin-carboxyl-carrier protein → Holocarboxylase (biotin covalent bound to Lys residue of apoC) + Malonyl-CoA | cytosol | 6.4.1.2 | SAG0333_RS118470 and SAG0333_RS118475 | -
L_LACD: L-Lactate dehydrogenase, irreversible | 2 Ferricytochrome c + L-lactate → 2 Ferrocytochrome C + 2 H+ + Pyruvate | cytosol | - | WP_000197060.1 or QOR44_RS04470 or SAG0333_RS117515 or SAG0333_RS114395 | -
ACHBS: 2-aceto-2-hydroxybutanoate synthase | 2-Oxobutanoate + H+ + Pyruvate → (S)-2-Aceto-2-hydroxybutanoate + CO2 | cytosol | 2.2.1.6 | alsS | -
LDH_D: D-Lactate Dehydrogenase | D-lactate + NAD+ ⇌ H+ + NADH + Pyruvate | cytosol | 1.1.1.28 | SAG0333_RS116270 or SAG0333_RS116270 | -
PFL: pyruvate formate lyase | CoA + Pyruvate → Acetyl-CoA + Formate | cytosol | 2.3.1.54 | (SAG0333_RS114640 or SAG0333_RS112795) or (SAG0333_RS115815 or SAG0333_RS114670) | -
L_LACD2: L-Lactate dehydrogenase (ubiquinone) | L-lactate + Ubiquinone-8 → Pyruvate + Ubiquinol-8 | cytosol | 1.1.2.3 | SAG0333_RS117515 or WP_000197060.1 or QOR44_RS04470 or SAG0333_RS114395 | -
L_LACD3: L-Lactate dehydrogenase (menaquinone) | L-lactate + Menaquinone 8 → Menaquinol 8 + Pyruvate | cytosol | 1.1.2.3 | SAG0333_RS114395 or SAG0333_RS117515 or WP_000197060.1 or QOR44_RS04470 | -
ME2: Malic Enzyme (NADP) | L-malate + NADP+ → CO2 + NADPH + Pyruvate | cytosol | 1.1.1.40 | SAG0333_RS119200 | -
PPCr: phosphoenolpyruvate carboxylase, reversible | H+ + Oxaloacetate + phosphate ⇌ CO2 + H2O + Phosphoenolpyruvate | cytosol | 4.1.1.31 | WP_000019267.1 or SAG0333_RS119830 | -
DHAPT: Dihydroxyacetone phosphotransferase | glycerone + Phosphoenolpyruvate → Dihydroxyacetone phosphate + Pyruvate | cytosol | 2.7.1.121 | SAG0333_RS112455 or SAG0333_RS112455 or SAG0333_RS112450 or SAG0333_RS112445 | -
PPIACPT: Pyrophosphate:acetate phosphotransferase | Acetate + Diphosphate → Acetyl phosphate + phosphate | cytosol | - | SAG0333_RS121035 or SAG0333_RS121330 or arcC or WP_001074358.1 | -
D_LACD: D-Lactate dehydrogenase irreversible | 2 Ferricytochrome c + D-lactate → 2 Ferrocytochrome C + 2 H+ + Pyruvate | cytosol | 1.1.2.4, 1.1.2.5 | SAG0333_RS116270 | -
GLYOX: Hydroxyacylglutathione Hydrolase | H2O + (R)-S-lactoylglutathionate(1-) → Reduced glutathione + H+ + D-lactate | cytosol | 3.1.2.6 | SAG0333_RS120140 | -
LGTHL: Lactoylglutathione Lyase | Reduced glutathione + methylglyoxal → (R)-S-lactoylglutathionate(1-) | cytosol | 4.4.1.5 | gloA or SAG0333_RS114840 | -
LDH_D2: D-lactate dehydrogenase | D-lactate + Ubiquinone-8 → Pyruvate + Ubiquinol-8 | cytosol | 1.1.2.4 | SAG0333_RS116270 | -

Genes: WP_000323650.1, SAG0333_RS114120, SAG0333_RS118470, SAG0333_RS118475, alsS, WP_000047534.1, SAG0333_RS116605, SAG0333_RS120135, WP_000106178.1, SAG0333_RS112905, SAG0333_RS113105, QOR44_RS07990, SAG0333_RS114125, SAG0333_RS112455, SAG0333_RS112450, SAG0333_RS112445, SAG0333_RS116270, SAG0333_RS120140, SAG0333_RS118595, gloA, SAG0333_RS114840, WP_000197060.1, QOR44_RS04470, SAG0333_RS117515, SAG0333_RS114395, SAG0333_RS119200, SAG0333_RS114640, SAG0333_RS112795, SAG0333_RS115815, SAG0333_RS114670, WP_000019267.1, SAG0333_RS119830, SAG0333_RS121035, SAG0333_RS121330, arcC, WP_001074358.1, WP_032455382.1, SAG0333_RS111970